A KEGG organism pathway
Organism: Methanosarcina siciliae T4/M (Prokaryotes > Archaea > Methanobacteriota > Methanosarcina)
The steps and any description are KEGG's general ones. This genome's genes are matched to them by orthology.

## Genes
  MSSIT_0523: Transcription initiation factor B [K03124]
  MSSIT_0230: TATA-box binding protein [K03120]
  MSSIT_3614: TATA-box binding protein [K03120]
  MSSIT_3219: Archaeal transcription factor E [K03136]
  MSSIT_0286: DNA repair helicase [K10844; EC 5.6.2.3]

Name of this pathway: Basal transcription factors - Methanosarcina siciliae T4/M
KEGG pathway msw03022
Class: Genetic Information Processing > Transcription
